A KEGG organism pathway
Organism: Anopheles arabiensis (Eukaryotes > Animals > Insects > Diptera)
The steps and any description are KEGG's general ones. This genome's genes are matched to them by orthology.

Reaction sequence 1:
(1) Acetyl-[acyl-carrier protein] + Malonyl-[acyl-carrier protein] => Acetoacetyl-[acp]. Acetyl-[acyl-carrier protein] + Malonyl-[acyl-carrier protein] <=> Acetoacetyl-[acp] + CO2 + Acyl-carrier protein (R04355, EC 2.3.1.179, 2.3.1.85). Catalysed by fatty acid synthase, animal type: FASN3 (120897655), 120901692, 120901693, FASN1 (120902683); 3-oxoacyl-[acyl-carrier-protein] synthase II: 120898125.
(2) Acetoacetyl-[acp] => (3R)-3-Hydroxybutanoyl-[acyl-carrier protein]. (3R)-3-Hydroxybutanoyl-[acyl-carrier protein] + NADP+ <=> Acetoacetyl-[acp] + NADPH + H+ (R04533, EC 2.3.1.85). Catalysed by fatty acid synthase, animal type: FASN3, 120901692, 120901693, FASN1.
(3) (3R)-3-Hydroxybutanoyl-[acyl-carrier protein] => But-2-enoyl-[acyl-carrier protein]. (3R)-3-Hydroxybutanoyl-[acyl-carrier protein] <=> But-2-enoyl-[acyl-carrier protein] + H2O (R04428, EC 2.3.1.85). Catalysed by fatty acid synthase, animal type: FASN3, 120901692, 120901693, FASN1.
(4) But-2-enoyl-[acyl-carrier protein] => Butyryl-[acp]. Butyryl-[acp] + NADP+ <=> But-2-enoyl-[acyl-carrier protein] + NADPH + H+ (R04430, EC 2.3.1.85, 1.3.1.-). Catalysed by fatty acid synthase, animal type: FASN3, 120901692, 120901693, FASN1; mitochondrial enoyl-[acyl-carrier protein] reductase / trans-2-enoyl-CoA reductase: 120902700.
(5) Butyryl-[acp] + Malonyl-[acyl-carrier protein] => 3-Oxohexanoyl-[acp]. Butyryl-[acp] + Malonyl-[acyl-carrier protein] <=> 3-Oxohexanoyl-[acp] + CO2 + Acyl-carrier protein (R04952, EC 2.3.1.179, 2.3.1.85). Catalysed by fatty acid synthase, animal type: FASN3, 120901692, 120901693, FASN1; 3-oxoacyl-[acyl-carrier-protein] synthase II: 120898125.
(6) 3-Oxohexanoyl-[acp] => (3R)-3-Hydroxyhexanoyl-[acyl-carrier protein]. (3R)-3-Hydroxyhexanoyl-[acyl-carrier protein] + NADP+ <=> 3-Oxohexanoyl-[acp] + NADPH + H+ (R04953, EC 2.3.1.85). Catalysed by fatty acid synthase, animal type: FASN3, 120901692, 120901693, FASN1.
(7) (3R)-3-Hydroxyhexanoyl-[acyl-carrier protein] => trans-Hex-2-enoyl-[acp]. (3R)-3-Hydroxyhexanoyl-[acyl-carrier protein] <=> trans-Hex-2-enoyl-[acp] + H2O (R04954, EC 2.3.1.85). Catalysed by fatty acid synthase, animal type: FASN3, 120901692, 120901693, FASN1.
(8) trans-Hex-2-enoyl-[acp] => Hexanoyl-[acp]. Hexanoyl-[acp] + NADP+ <=> trans-Hex-2-enoyl-[acp] + NADPH + H+ (R04956, EC 2.3.1.85, 1.3.1.-). Catalysed by fatty acid synthase, animal type: FASN3, 120901692, 120901693, FASN1; mitochondrial enoyl-[acyl-carrier protein] reductase / trans-2-enoyl-CoA reductase: 120902700.
(9) Hexanoyl-[acp] + Malonyl-[acyl-carrier protein] => 3-Oxooctanoyl-[acp]. Hexanoyl-[acp] + Malonyl-[acyl-carrier protein] <=> 3-Oxooctanoyl-[acp] + CO2 + Acyl-carrier protein (R04957, EC 2.3.1.179, 2.3.1.85). Catalysed by fatty acid synthase, animal type: FASN3, 120901692, 120901693, FASN1; 3-oxoacyl-[acyl-carrier-protein] synthase II: 120898125.
(10) 3-Oxooctanoyl-[acp] => (3R)-3-Hydroxyoctanoyl-[acyl-carrier protein]. (3R)-3-Hydroxyoctanoyl-[acyl-carrier protein] + NADP+ <=> 3-Oxooctanoyl-[acp] + NADPH + H+ (R04536, EC 2.3.1.85). Catalysed by fatty acid synthase, animal type: FASN3, 120901692, 120901693, FASN1.
(11) (3R)-3-Hydroxyoctanoyl-[acyl-carrier protein] => trans-Oct-2-enoyl-[acp]. (3R)-3-Hydroxyoctanoyl-[acyl-carrier protein] <=> trans-Oct-2-enoyl-[acp] + H2O (R04537, EC 2.3.1.85). Catalysed by fatty acid synthase, animal type: FASN3, 120901692, 120901693, FASN1.
(12) trans-Oct-2-enoyl-[acp] => Octanoyl-[acp]. Octanoyl-[acp] + NADP+ <=> trans-Oct-2-enoyl-[acp] + NADPH + H+ (R04959, EC 2.3.1.85, 1.3.1.-). Catalysed by fatty acid synthase, animal type: FASN3, 120901692, 120901693, FASN1; mitochondrial enoyl-[acyl-carrier protein] reductase / trans-2-enoyl-CoA reductase: 120902700.
(13) Octanoyl-[acp] + Malonyl-[acyl-carrier protein] => 3-Oxodecanoyl-[acp]. Octanoyl-[acp] + Malonyl-[acyl-carrier protein] <=> 3-Oxodecanoyl-[acp] + CO2 + Acyl-carrier protein (R04960, EC 2.3.1.179, 2.3.1.85). Catalysed by fatty acid synthase, animal type: FASN3, 120901692, 120901693, FASN1; 3-oxoacyl-[acyl-carrier-protein] synthase II: 120898125.
(14) 3-Oxodecanoyl-[acp] => (3R)-3-Hydroxydecanoyl-[acyl-carrier protein]. (3R)-3-Hydroxydecanoyl-[acyl-carrier protein] + NADP+ <=> 3-Oxodecanoyl-[acp] + NADPH (R04534, EC 2.3.1.85). Catalysed by fatty acid synthase, animal type: FASN3, 120901692, 120901693, FASN1.
(15) (3R)-3-Hydroxydecanoyl-[acyl-carrier protein] => trans-Dec-2-enoyl-[acp]. (3R)-3-Hydroxydecanoyl-[acyl-carrier protein] <=> trans-Dec-2-enoyl-[acp] + H2O (R04535, EC 2.3.1.85). Catalysed by fatty acid synthase, animal type: FASN3, 120901692, 120901693, FASN1.
(16) trans-Dec-2-enoyl-[acp] => Decanoyl-[acp]. Decanoyl-[acp] + NADP+ <=> trans-Dec-2-enoyl-[acp] + NADPH + H+ (R04962, EC 2.3.1.85, 1.3.1.-). Catalysed by fatty acid synthase, animal type: FASN3, 120901692, 120901693, FASN1; mitochondrial enoyl-[acyl-carrier protein] reductase / trans-2-enoyl-CoA reductase: 120902700.
(17) Decanoyl-[acp] + Malonyl-[acyl-carrier protein] => 3-Oxododecanoyl-[acp]. Decanoyl-[acp] + Malonyl-[acyl-carrier protein] <=> 3-Oxododecanoyl-[acp] + CO2 + Acyl-carrier protein (R04963, EC 2.3.1.179, 2.3.1.85). Catalysed by fatty acid synthase, animal type: FASN3, 120901692, 120901693, FASN1; 3-oxoacyl-[acyl-carrier-protein] synthase II: 120898125.
(18) 3-Oxododecanoyl-[acp] => (3R)-3-Hydroxydodecanoyl-[acyl-carrier protein]. (3R)-3-Hydroxydodecanoyl-[acyl-carrier protein] + NADP+ <=> 3-Oxododecanoyl-[acp] + NADPH + H+ (R04964, EC 2.3.1.85). Catalysed by fatty acid synthase, animal type: FASN3, 120901692, 120901693, FASN1.
(19) (3R)-3-Hydroxydodecanoyl-[acyl-carrier protein] => trans-Dodec-2-enoyl-[acp]. (3R)-3-Hydroxydodecanoyl-[acyl-carrier protein] <=> trans-Dodec-2-enoyl-[acp] + H2O (R04965, EC 2.3.1.85). Catalysed by fatty acid synthase, animal type: FASN3, 120901692, 120901693, FASN1.
(20) trans-Dodec-2-enoyl-[acp] => Dodecanoyl-[acyl-carrier protein]. Dodecanoyl-[acyl-carrier protein] + NADP+ <=> trans-Dodec-2-enoyl-[acp] + NADPH + H+ (R04725, EC 2.3.1.85, 1.3.1.-). Catalysed by fatty acid synthase, animal type: FASN3, 120901692, 120901693, FASN1; mitochondrial enoyl-[acyl-carrier protein] reductase / trans-2-enoyl-CoA reductase: 120902700.
(21) Dodecanoyl-[acyl-carrier protein] + Malonyl-[acyl-carrier protein] => 3-Oxotetradecanoyl-[acp]. Dodecanoyl-[acyl-carrier protein] + Malonyl-[acyl-carrier protein] <=> 3-Oxotetradecanoyl-[acp] + CO2 + Acyl-carrier protein (R04726, EC 2.3.1.179, 2.3.1.85). Catalysed by fatty acid synthase, animal type: FASN3, 120901692, 120901693, FASN1; 3-oxoacyl-[acyl-carrier-protein] synthase II: 120898125.
(22) 3-Oxotetradecanoyl-[acp] => (3R)-3-Hydroxytetradecanoyl-[acyl-carrier protein]. (3R)-3-Hydroxytetradecanoyl-[acyl-carrier protein] + NADP+ <=> 3-Oxotetradecanoyl-[acp] + NADPH + H+ (R04566, EC 2.3.1.85). Catalysed by fatty acid synthase, animal type: FASN3, 120901692, 120901693, FASN1.
(23) (3R)-3-Hydroxytetradecanoyl-[acyl-carrier protein] => trans-Tetradec-2-enoyl-[acp]. (3R)-3-Hydroxytetradecanoyl-[acyl-carrier protein] <=> trans-Tetradec-2-enoyl-[acp] + H2O (R04568, EC 2.3.1.85). Catalysed by fatty acid synthase, animal type: FASN3, 120901692, 120901693, FASN1.
(24) trans-Tetradec-2-enoyl-[acp] => Tetradecanoyl-[acp]. Tetradecanoyl-[acp] + NADP+ <=> trans-Tetradec-2-enoyl-[acp] + NADPH + H+ (R04967, EC 2.3.1.85, 1.3.1.-). Catalysed by fatty acid synthase, animal type: FASN3, 120901692, 120901693, FASN1; mitochondrial enoyl-[acyl-carrier protein] reductase / trans-2-enoyl-CoA reductase: 120902700.
(25) Tetradecanoyl-[acp] + Malonyl-[acyl-carrier protein] => 3-Oxohexadecanoyl-[acp]. Tetradecanoyl-[acp] + Malonyl-[acyl-carrier protein] <=> 3-Oxohexadecanoyl-[acp] + CO2 + Acyl-carrier protein (R04968, EC 2.3.1.179, 2.3.1.85). Catalysed by fatty acid synthase, animal type: FASN3, 120901692, 120901693, FASN1; 3-oxoacyl-[acyl-carrier-protein] synthase II: 120898125.
(26) 3-Oxohexadecanoyl-[acp] => (3R)-3-Hydroxypalmitoyl-[acyl-carrier protein]. (3R)-3-Hydroxypalmitoyl-[acyl-carrier protein] + NADP+ <=> 3-Oxohexadecanoyl-[acp] + NADPH + H+ (R04543, EC 2.3.1.85). Catalysed by fatty acid synthase, animal type: FASN3, 120901692, 120901693, FASN1.
(27) (3R)-3-Hydroxypalmitoyl-[acyl-carrier protein] => trans-Hexadec-2-enoyl-[acp]. (3R)-3-Hydroxypalmitoyl-[acyl-carrier protein] <=> trans-Hexadec-2-enoyl-[acp] + H2O (R04544, EC 2.3.1.85). Catalysed by fatty acid synthase, animal type: FASN3, 120901692, 120901693, FASN1.
(28) trans-Hexadec-2-enoyl-[acp] => Hexadecanoyl-[acp]. Hexadecanoyl-[acp] + NADP+ <=> trans-Hexadec-2-enoyl-[acp] + NADPH + H+ (R04970, EC 2.3.1.85, 1.3.1.-). Catalysed by fatty acid synthase, animal type: FASN3, 120901692, 120901693, FASN1; mitochondrial enoyl-[acyl-carrier protein] reductase / trans-2-enoyl-CoA reductase: 120902700.

Reaction sequence 2:
(1) Palmitoyl-CoA => trans-Hexadec-2-enoyl-CoA. Palmitoyl-CoA + FAD <=> trans-Hexadec-2-enoyl-CoA + FADH2 (R01279, EC 1.3.3.6, 1.3.8.7, 1.3.8.9). Catalysed by acyl-CoA oxidase: 120900975, 120901548, 120902981, Acox3 (120903367), 120905174; acyl-CoA dehydrogenase: Mcad (120898570); very long chain acyl-CoA dehydrogenase: 120901834, 120902053, Acadvl (120902103), 120904618.
(2) trans-Hexadec-2-enoyl-CoA <=> (S)-3-Hydroxyhexadecanoyl-CoA. (S)-3-Hydroxyhexadecanoyl-CoA <=> trans-Hexadec-2-enoyl-CoA + H2O (R04738, EC 4.2.1.17). Catalysed by enoyl-CoA hydratase: Echs1 (120902701); enoyl-CoA hydratase / long-chain 3-hydroxyacyl-CoA dehydrogenase: Mtpalpha (120899980).
(3) (S)-3-Hydroxyhexadecanoyl-CoA <=> 3-Oxopalmitoyl-CoA. (S)-3-Hydroxyhexadecanoyl-CoA + NAD+ <=> 3-Oxopalmitoyl-CoA + NADH + H+ (R04737, EC 1.1.1.211, 1.1.1.35). Catalysed by 3-hydroxyacyl-CoA dehydrogenase: 120900043, 120900044; enoyl-CoA hydratase / long-chain 3-hydroxyacyl-CoA dehydrogenase: Mtpalpha.
(4) 3-Oxopalmitoyl-CoA <=> Tetradecanoyl-CoA + Acetyl-CoA. Tetradecanoyl-CoA + Acetyl-CoA <=> CoA + 3-Oxopalmitoyl-CoA (R03991, EC 2.3.1.16). Catalysed by acetyl-CoA acyltransferase 2: yip2 (120896053); acetyl-CoA acyltransferase: Mtpbeta (120904200).
(5) Tetradecanoyl-CoA => trans-Tetradec-2-enoyl-CoA. Tetradecanoyl-CoA + FAD <=> trans-Tetradec-2-enoyl-CoA + FADH2 (R03990, EC 1.3.3.6, 1.3.8.7, 1.3.8.9). Catalysed by acyl-CoA oxidase: 120900975, 120901548, 120902981, Acox3, 120905174; acyl-CoA dehydrogenase: Mcad; very long chain acyl-CoA dehydrogenase: 120901834, 120902053, Acadvl, 120904618.
(6) trans-Tetradec-2-enoyl-CoA <=> (S)-3-Hydroxytetradecanoyl-CoA. (S)-3-Hydroxytetradecanoyl-CoA <=> trans-Tetradec-2-enoyl-CoA + H2O (R04740, EC 4.2.1.17). Catalysed by enoyl-CoA hydratase: Echs1; enoyl-CoA hydratase / long-chain 3-hydroxyacyl-CoA dehydrogenase: Mtpalpha.
(7) (S)-3-Hydroxytetradecanoyl-CoA <=> 3-Oxotetradecanoyl-CoA. (S)-3-Hydroxytetradecanoyl-CoA + NAD+ <=> 3-Oxotetradecanoyl-CoA + NADH (R04739, EC 1.1.1.211, 1.1.1.35). Catalysed by 3-hydroxyacyl-CoA dehydrogenase: 120900043, 120900044; enoyl-CoA hydratase / long-chain 3-hydroxyacyl-CoA dehydrogenase: Mtpalpha.
(8) 3-Oxotetradecanoyl-CoA <=> Lauroyl-CoA + Acetyl-CoA. Lauroyl-CoA + Acetyl-CoA <=> CoA + 3-Oxotetradecanoyl-CoA (R03858, EC 2.3.1.16). Catalysed by acetyl-CoA acyltransferase 2: yip2; acetyl-CoA acyltransferase: Mtpbeta.
(9) Lauroyl-CoA => 2-trans-Dodecenoyl-CoA. Lauroyl-CoA + FAD <=> 2-trans-Dodecenoyl-CoA + FADH2 (R03857, EC 1.3.3.6, 1.3.8.7). Catalysed by acyl-CoA oxidase: 120900975, 120901548, 120902981, Acox3, 120905174; acyl-CoA dehydrogenase: Mcad.
(10) 2-trans-Dodecenoyl-CoA <=> (S)-3-Hydroxydodecanoyl-CoA. (S)-3-Hydroxydodecanoyl-CoA <=> 2-trans-Dodecenoyl-CoA + H2O (R04170, EC 4.2.1.17). Catalysed by enoyl-CoA hydratase: Echs1; enoyl-CoA hydratase / long-chain 3-hydroxyacyl-CoA dehydrogenase: Mtpalpha.
(11) (S)-3-Hydroxydodecanoyl-CoA <=> 3-Oxododecanoyl-CoA. (S)-3-Hydroxydodecanoyl-CoA + NAD+ <=> 3-Oxododecanoyl-CoA + NADH + H+ (R04741, EC 1.1.1.211, 1.1.1.35). Catalysed by 3-hydroxyacyl-CoA dehydrogenase: 120900043, 120900044; enoyl-CoA hydratase / long-chain 3-hydroxyacyl-CoA dehydrogenase: Mtpalpha.
(12) 3-Oxododecanoyl-CoA <=> Decanoyl-CoA + Acetyl-CoA. Decanoyl-CoA + Acetyl-CoA <=> CoA + 3-Oxododecanoyl-CoA (R04742, EC 2.3.1.16). Catalysed by acetyl-CoA acyltransferase 2: yip2; acetyl-CoA acyltransferase: Mtpbeta.
(13) Decanoyl-CoA => trans-Dec-2-enoyl-CoA. Decanoyl-CoA + FAD <=> trans-Dec-2-enoyl-CoA + FADH2 (R04754, EC 1.3.3.6, 1.3.8.7). Catalysed by acyl-CoA oxidase: 120900975, 120901548, 120902981, Acox3, 120905174; acyl-CoA dehydrogenase: Mcad.
(14) trans-Dec-2-enoyl-CoA <=> (S)-Hydroxydecanoyl-CoA. (S)-Hydroxydecanoyl-CoA <=> trans-Dec-2-enoyl-CoA + H2O (R04744, EC 4.2.1.17). Catalysed by enoyl-CoA hydratase: Echs1; enoyl-CoA hydratase / long-chain 3-hydroxyacyl-CoA dehydrogenase: Mtpalpha.
(15) (S)-Hydroxydecanoyl-CoA <=> 3-Oxodecanoyl-CoA. (S)-Hydroxydecanoyl-CoA + NAD+ <=> 3-Oxodecanoyl-CoA + NADH + H+ (R04743, EC 1.1.1.211, 1.1.1.35). Catalysed by 3-hydroxyacyl-CoA dehydrogenase: 120900043, 120900044; enoyl-CoA hydratase / long-chain 3-hydroxyacyl-CoA dehydrogenase: Mtpalpha.
(16) 3-Oxodecanoyl-CoA <=> Octanoyl-CoA + Acetyl-CoA. Octanoyl-CoA + Acetyl-CoA <=> CoA + 3-Oxodecanoyl-CoA (R03778, EC 2.3.1.16). Catalysed by acetyl-CoA acyltransferase 2: yip2; acetyl-CoA acyltransferase: Mtpbeta.
(17) Octanoyl-CoA => trans-Oct-2-enoyl-CoA. Octanoyl-CoA + FAD <=> trans-Oct-2-enoyl-CoA + FADH2 (R03777, EC 1.3.3.6, 1.3.8.7). Catalysed by acyl-CoA oxidase: 120900975, 120901548, 120902981, Acox3, 120905174; acyl-CoA dehydrogenase: Mcad.
(18) trans-Oct-2-enoyl-CoA <=> (S)-3-Hydroxyoctanoyl-CoA. (S)-3-Hydroxyoctanoyl-CoA <=> trans-Oct-2-enoyl-CoA + H2O (R04746, EC 4.2.1.17). Catalysed by enoyl-CoA hydratase: Echs1; enoyl-CoA hydratase / long-chain 3-hydroxyacyl-CoA dehydrogenase: Mtpalpha.
(19) (S)-3-Hydroxyoctanoyl-CoA <=> 3-Oxooctanoyl-CoA. (S)-3-Hydroxyoctanoyl-CoA + NAD+ <=> 3-Oxooctanoyl-CoA + NADH + H+ (R04745, EC 1.1.1.211, 1.1.1.35). Catalysed by 3-hydroxyacyl-CoA dehydrogenase: 120900043, 120900044; enoyl-CoA hydratase / long-chain 3-hydroxyacyl-CoA dehydrogenase: Mtpalpha.
(20) 3-Oxooctanoyl-CoA <=> Hexanoyl-CoA + Acetyl-CoA. Hexanoyl-CoA + Acetyl-CoA <=> CoA + 3-Oxooctanoyl-CoA (R04747, EC 2.3.1.16). Catalysed by acetyl-CoA acyltransferase 2: yip2; acetyl-CoA acyltransferase: Mtpbeta.
(21) Hexanoyl-CoA => trans-Hex-2-enoyl-CoA. Hexanoyl-CoA + FAD <=> trans-Hex-2-enoyl-CoA + FADH2 (R04751, EC 1.3.3.6, 1.3.8.1, 1.3.8.5, 1.3.8.7). Catalysed by acyl-CoA oxidase: 120900975, 120901548, 120902981, Acox3, 120905174; butyryl-CoA dehydrogenase: Arc42 (120895270), 120901915; acyl-CoA dehydrogenase: Mcad; short-chain 2-methylacyl-CoA dehydrogenase: 120902866.
(22) trans-Hex-2-enoyl-CoA <=> (S)-Hydroxyhexanoyl-CoA. (S)-Hydroxyhexanoyl-CoA <=> trans-Hex-2-enoyl-CoA + H2O (R04749, EC 4.2.1.17). Catalysed by enoyl-CoA hydratase: Echs1; enoyl-CoA hydratase / long-chain 3-hydroxyacyl-CoA dehydrogenase: Mtpalpha.
(23) (S)-Hydroxyhexanoyl-CoA <=> 3-Oxohexanoyl-CoA. (S)-Hydroxyhexanoyl-CoA + NAD+ <=> 3-Oxohexanoyl-CoA + NADH + H+ (R04748, EC 1.1.1.211, 1.1.1.35). Catalysed by 3-hydroxyacyl-CoA dehydrogenase: 120900043, 120900044; enoyl-CoA hydratase / long-chain 3-hydroxyacyl-CoA dehydrogenase: Mtpalpha.
(24) 3-Oxohexanoyl-CoA <=> Butanoyl-CoA + Acetyl-CoA. Acetyl-CoA + Butanoyl-CoA <=> CoA + 3-Oxohexanoyl-CoA (R01177, EC 2.3.1.16, 2.3.1.9). Catalysed by acetyl-CoA C-acetyltransferase: Acat1 (120900166), Acat2 (120908814); acetyl-CoA acyltransferase 2: yip2; acetyl-CoA acyltransferase: Mtpbeta.
(25) Butanoyl-CoA <=> Crotonoyl-CoA. Butanoyl-CoA + FAD <=> FADH2 + Crotonoyl-CoA (R01175, EC 1.3.3.6, 1.3.8.1, 1.3.8.7). Catalysed by acyl-CoA oxidase: 120900975, 120901548, 120902981, Acox3, 120905174; butyryl-CoA dehydrogenase: Arc42, 120901915; acyl-CoA dehydrogenase: Mcad; short-chain 2-methylacyl-CoA dehydrogenase: 120902866.
(26) Crotonoyl-CoA <=> (S)-3-Hydroxybutanoyl-CoA. (S)-3-Hydroxybutanoyl-CoA <=> Crotonoyl-CoA + H2O (R03026, EC 4.2.1.17). Catalysed by enoyl-CoA hydratase: Echs1; enoyl-CoA hydratase / long-chain 3-hydroxyacyl-CoA dehydrogenase: Mtpalpha.
(27) (S)-3-Hydroxybutanoyl-CoA <=> Acetoacetyl-CoA. (S)-3-Hydroxybutanoyl-CoA + NAD+ <=> Acetoacetyl-CoA + NADH + H+ (R01975, EC 1.1.1.35). Catalysed by 3-hydroxyacyl-CoA dehydrogenase: 120900043, 120900044.
(28) Acetoacetyl-CoA <=> Acetyl-CoA. 2 Acetyl-CoA <=> CoA + Acetoacetyl-CoA (R00238, EC 2.3.1.16, 2.3.1.9). Catalysed by acetyl-CoA C-acetyltransferase: Acat1, Acat2; acetyl-CoA acyltransferase 2: yip2; acetyl-CoA acyltransferase: Mtpbeta.

Reaction sequence 3:
(1) Acyl-CoA + Acetyl-CoA => 3-Oxoacyl-CoA. Acyl-CoA + Acetyl-CoA <=> CoA + 3-Oxoacyl-CoA (R00391, EC 2.3.1.16). Catalysed by acetyl-CoA acyltransferase 2: yip2; acetyl-CoA acyltransferase: Mtpbeta.
(2) 3-Oxoacyl-CoA => (3S)-3-Hydroxyacyl-CoA. (3S)-3-Hydroxyacyl-CoA + NAD+ <=> 3-Oxoacyl-CoA + NADH + H+ (R01778, EC 1.1.1.211, 1.1.1.35). Catalysed by 3-hydroxyacyl-CoA dehydrogenase: 120900043, 120900044; enoyl-CoA hydratase / long-chain 3-hydroxyacyl-CoA dehydrogenase: Mtpalpha.
(3) (3S)-3-Hydroxyacyl-CoA => trans-2,3-Dehydroacyl-CoA. (3S)-3-Hydroxyacyl-CoA <=> trans-2,3-Dehydroacyl-CoA + H2O (R02685, EC 4.2.1.17). Catalysed by enoyl-CoA hydratase: Echs1; enoyl-CoA hydratase / long-chain 3-hydroxyacyl-CoA dehydrogenase: Mtpalpha.
(4) trans-2,3-Dehydroacyl-CoA => Acyl-CoA. Acyl-CoA + NADP+ <=> trans-2,3-Dehydroacyl-CoA + NADPH + H+ (R07162, EC 1.3.1.38). Catalysed by mitochondrial enoyl-[acyl-carrier protein] reductase / trans-2-enoyl-CoA reductase: 120902700.
(5) From the substrate of step 1: Butanoyl-CoA + Acetyl-CoA <=> 3-Oxohexanoyl-CoA. Reaction R01177 (Acat1, Acat2, yip2, Mtpbeta), as in step 24 of reaction sequence 2.
(6) 3-Oxohexanoyl-CoA <=> (S)-Hydroxyhexanoyl-CoA. Reaction R04748 (120900043, 120900044, Mtpalpha), as in step 23 of reaction sequence 2.
(7) (S)-Hydroxyhexanoyl-CoA <=> trans-Hex-2-enoyl-CoA. Reaction R04749 (Echs1, Mtpalpha), as in step 22 of reaction sequence 2.
(8) trans-Hex-2-enoyl-CoA => Hexanoyl-CoA. trans-Hex-2-enoyl-CoA + NADPH + H+ <=> Hexanoyl-CoA + NADP+ (R06985, EC 1.3.1.38). Catalysed by mitochondrial enoyl-[acyl-carrier protein] reductase / trans-2-enoyl-CoA reductase: 120902700.
(9) Hexanoyl-CoA + Acetyl-CoA <=> 3-Oxooctanoyl-CoA. Reaction R04747 (yip2, Mtpbeta), as in step 20 of reaction sequence 2.
(10) 3-Oxooctanoyl-CoA <=> (S)-3-Hydroxyoctanoyl-CoA. Reaction R04745 (120900043, 120900044, Mtpalpha), as in step 19 of reaction sequence 2.
(11) (S)-3-Hydroxyoctanoyl-CoA <=> trans-Oct-2-enoyl-CoA. Reaction R04746 (Echs1, Mtpalpha), as in step 18 of reaction sequence 2.
(12) trans-Oct-2-enoyl-CoA => Octanoyl-CoA. Octanoyl-CoA + NADP+ <=> trans-Oct-2-enoyl-CoA + NADPH + H+ (R03776, EC 1.3.1.38). Catalysed by mitochondrial enoyl-[acyl-carrier protein] reductase / trans-2-enoyl-CoA reductase: 120902700.
(13) Octanoyl-CoA + Acetyl-CoA <=> 3-Oxodecanoyl-CoA. Reaction R03778 (yip2, Mtpbeta), as in step 16 of reaction sequence 2.
(14) 3-Oxodecanoyl-CoA <=> (S)-Hydroxydecanoyl-CoA. Reaction R04743 (120900043, 120900044, Mtpalpha), as in step 15 of reaction sequence 2.
(15) (S)-Hydroxydecanoyl-CoA <=> trans-Dec-2-enoyl-CoA. Reaction R04744 (Echs1, Mtpalpha), as in step 14 of reaction sequence 2.
(16) trans-Dec-2-enoyl-CoA => Decanoyl-CoA. Decanoyl-CoA + NADP+ <=> trans-Dec-2-enoyl-CoA + NADPH + H+ (R04753, EC 1.3.1.38). Catalysed by mitochondrial enoyl-[acyl-carrier protein] reductase / trans-2-enoyl-CoA reductase: 120902700.
(17) Decanoyl-CoA + Acetyl-CoA <=> 3-Oxododecanoyl-CoA. Reaction R04742 (yip2, Mtpbeta), as in step 12 of reaction sequence 2.
(18) 3-Oxododecanoyl-CoA <=> (S)-3-Hydroxydodecanoyl-CoA. Reaction R04741 (120900043, 120900044, Mtpalpha), as in step 11 of reaction sequence 2.
(19) (S)-3-Hydroxydodecanoyl-CoA <=> 2-trans-Dodecenoyl-CoA. Reaction R04170 (Echs1, Mtpalpha), as in step 10 of reaction sequence 2.
(20) 2-trans-Dodecenoyl-CoA => Lauroyl-CoA. Lauroyl-CoA + NADP+ <=> 2-trans-Dodecenoyl-CoA + NADPH + H+ (R03856, EC 1.3.1.38). Catalysed by mitochondrial enoyl-[acyl-carrier protein] reductase / trans-2-enoyl-CoA reductase: 120902700.
(21) Lauroyl-CoA + Acetyl-CoA <=> 3-Oxotetradecanoyl-CoA. Reaction R03858 (yip2, Mtpbeta), as in step 8 of reaction sequence 2.
(22) 3-Oxotetradecanoyl-CoA <=> (S)-3-Hydroxytetradecanoyl-CoA. Reaction R04739 (120900043, 120900044, Mtpalpha), as in step 7 of reaction sequence 2.
(23) (S)-3-Hydroxytetradecanoyl-CoA <=> trans-Tetradec-2-enoyl-CoA. Reaction R04740 (Echs1, Mtpalpha), as in step 6 of reaction sequence 2.
(24) trans-Tetradec-2-enoyl-CoA => Tetradecanoyl-CoA. Tetradecanoyl-CoA + NADP+ <=> trans-Tetradec-2-enoyl-CoA + NADPH + H+ (R03989, EC 1.3.1.38). Catalysed by mitochondrial enoyl-[acyl-carrier protein] reductase / trans-2-enoyl-CoA reductase: 120902700.
(25) Tetradecanoyl-CoA + Acetyl-CoA <=> 3-Oxopalmitoyl-CoA. Reaction R03991 (yip2, Mtpbeta), as in step 4 of reaction sequence 2.
(26) 3-Oxopalmitoyl-CoA <=> (S)-3-Hydroxyhexadecanoyl-CoA. Reaction R04737 (120900043, 120900044, Mtpalpha), as in step 3 of reaction sequence 2.
(27) (S)-3-Hydroxyhexadecanoyl-CoA <=> trans-Hexadec-2-enoyl-CoA. Reaction R04738 (Echs1, Mtpalpha), as in step 2 of reaction sequence 2.
(28) trans-Hexadec-2-enoyl-CoA => Palmitoyl-CoA. Palmitoyl-CoA + NADP+ <=> trans-Hexadec-2-enoyl-CoA + NADPH + H+ (R01278, EC 1.3.1.38). Catalysed by mitochondrial enoyl-[acyl-carrier protein] reductase / trans-2-enoyl-CoA reductase: 120902700.

Reaction sequence 4:
(1) (6Z,9Z,12Z,15Z,18Z,21Z)-Tetracosahexaenoyl-CoA => (2E,6Z,9Z,12Z,15Z,18Z,21Z)-Tetracosaheptaenoyl-CoA. (6Z,9Z,12Z,15Z,18Z,21Z)-Tetracosahexaenoyl-CoA + Oxygen <=> (2E,6Z,9Z,12Z,15Z,18Z,21Z)-Tetracosaheptaenoyl-CoA + Hydrogen peroxide (R07934, EC 1.3.3.6). Catalysed by acyl-CoA oxidase: 120900975, 120901548, 120902981, Acox3, 120905174.
(2) (2E,6Z,9Z,12Z,15Z,18Z,21Z)-Tetracosaheptaenoyl-CoA => (3R,6Z,9Z,12Z,15Z,18Z,21Z)-3-Hydroxytetracosahexaenoyl-CoA. (3R,6Z,9Z,12Z,15Z,18Z,21Z)-3-Hydroxytetracosahexaenoyl-CoA <=> (2E,6Z,9Z,12Z,15Z,18Z,21Z)-Tetracosaheptaenoyl-CoA + H2O (R07935, EC 4.2.1.119). Catalysed by (3R)-3-hydroxyacyl-CoA dehydrogenase / 3a,7a,12a-trihydroxy-5b-cholest-24-enoyl-CoA hydratase / enoyl-CoA hydratase 2: 120901803.
(3) (3R,6Z,9Z,12Z,15Z,18Z,21Z)-3-Hydroxytetracosahexaenoyl-CoA => (6Z,9Z,12Z,15Z,18Z,21Z)-3-Oxotetracosahexaenoyl-CoA. (3R,6Z,9Z,12Z,15Z,18Z,21Z)-3-Hydroxytetracosahexaenoyl-CoA + NAD+ <=> (6Z,9Z,12Z,15Z,18Z,21Z)-3-Oxotetracosahexaenoyl-CoA + NADH + H+ (R07936, EC 1.1.1.-). Catalysed by (3R)-3-hydroxyacyl-CoA dehydrogenase / 3a,7a,12a-trihydroxy-5b-cholest-24-enoyl-CoA hydratase / enoyl-CoA hydratase 2: 120901803.
(4) (6Z,9Z,12Z,15Z,18Z,21Z)-3-Oxotetracosahexaenoyl-CoA => (4Z,7Z,10Z,13Z,16Z,19Z)-Docosahexaenoyl-CoA. (4Z,7Z,10Z,13Z,16Z,19Z)-Docosahexaenoyl-CoA + Acetyl-CoA <=> CoA + (6Z,9Z,12Z,15Z,18Z,21Z)-3-Oxotetracosahexaenoyl-CoA (R07937, EC 2.3.1.176). Catalysed by sterol carrier protein 2: ScpX (120901455).
(5) New starting compound: (6Z,9Z,12Z,15Z,18Z)-Tetracosapentaenoyl-CoA => (2E,6Z,9Z,12Z,15Z,18Z)-Tetracosahexaenoyl-CoA. (6Z,9Z,12Z,15Z,18Z)-Tetracosapentaenoyl-CoA + Oxygen <=> (2E,6Z,9Z,12Z,15Z,18Z)-Tetracosahexaenoyl-CoA + Hydrogen peroxide (R07950, EC 1.3.3.6). Catalysed by acyl-CoA oxidase: 120900975, 120901548, 120902981, Acox3, 120905174.
(6) (2E,6Z,9Z,12Z,15Z,18Z)-Tetracosahexaenoyl-CoA => (3R,6Z,9Z,12Z,15Z,18Z)-3-Hydroxytetracosapentaenoyl-CoA. (3R,6Z,9Z,12Z,15Z,18Z)-3-Hydroxytetracosapentaenoyl-CoA <=> (2E,6Z,9Z,12Z,15Z,18Z)-Tetracosahexaenoyl-CoA + H2O (R07951, EC 4.2.1.119). Catalysed by (3R)-3-hydroxyacyl-CoA dehydrogenase / 3a,7a,12a-trihydroxy-5b-cholest-24-enoyl-CoA hydratase / enoyl-CoA hydratase 2: 120901803.
(7) (3R,6Z,9Z,12Z,15Z,18Z)-3-Hydroxytetracosapentaenoyl-CoA => (6Z,9Z,12Z,15Z,18Z)-3-Oxotetracosapentaenoyl-CoA. (3R,6Z,9Z,12Z,15Z,18Z)-3-Hydroxytetracosapentaenoyl-CoA + NAD+ <=> (6Z,9Z,12Z,15Z,18Z)-3-Oxotetracosapentaenoyl-CoA + NADH + H+ (R07952, EC 1.1.1.-). Catalysed by (3R)-3-hydroxyacyl-CoA dehydrogenase / 3a,7a,12a-trihydroxy-5b-cholest-24-enoyl-CoA hydratase / enoyl-CoA hydratase 2: 120901803.
(8) (6Z,9Z,12Z,15Z,18Z)-3-Oxotetracosapentaenoyl-CoA => (4Z,7Z,10Z,13Z,16Z)-Docosapentaenoyl-CoA. (4Z,7Z,10Z,13Z,16Z)-Docosapentaenoyl-CoA + Acetyl-CoA <=> CoA + (6Z,9Z,12Z,15Z,18Z)-3-Oxotetracosapentaenoyl-CoA (R07953, EC 2.3.1.176). Catalysed by sterol carrier protein 2: ScpX.

Reaction sequence 5:
(1) Acetyl-CoA => Malonyl-CoA. ATP + Acetyl-CoA + HCO3- <=> ADP + Orthophosphate + Malonyl-CoA (R00742, EC 6.4.1.2). Catalysed by acetyl-CoA carboxylase / biotin carboxylase 1: ACC (120893334).
(2) Malonyl-CoA => Malonyl-[acyl-carrier protein]. Malonyl-CoA + Acyl-carrier protein <=> CoA + Malonyl-[acyl-carrier protein] (R01626, EC 2.3.1.39, 2.3.1.85). Catalysed by [acyl-carrier-protein] S-malonyltransferase: beg (120898572); fatty acid synthase, animal type: FASN3, 120901692, 120901693, FASN1.
(3) From the substrate of step 1: Acetyl-CoA => Acetyl-[acyl-carrier protein]. Acetyl-CoA + Acyl-carrier protein <=> CoA + Acetyl-[acyl-carrier protein] (R01624, EC 2.3.1.85). Catalysed by fatty acid synthase, animal type: FASN3, 120901692, 120901693, FASN1.
(4) Acetyl-[acyl-carrier protein] + Malonyl-[acyl-carrier protein] => Acetoacetyl-[acp]. Reaction R04355 (FASN3, 120901692, 120901693, FASN1, 120898125), as in step 1 of reaction sequence 1.

Further reactions:
- Hexadecanoic acid => Palmitoyl-CoA. ATP + Hexadecanoic acid + CoA <=> AMP + Palmitoyl-CoA + Diphosphate (R01280, EC 6.2.1.3). Catalysed by long-chain-fatty-acid---CoA ligase: Acsl (120898063), 120899535; long-chain-fatty-acid---CoA ligase: bgm (120904960).
- Hexadecanoyl-[acp] => Hexadecanoic acid. Hexadecanoyl-[acp] + H2O <=> Acyl-carrier protein + Hexadecanoic acid (R01706, EC 2.3.1.85). Catalysed by fatty acid synthase, animal type: FASN3, 120901692, 120901693, FASN1.
- Hexadecanoyl-[acp] => 3-Oxostearoyl-[acp]. Hexadecanoyl-[acp] + Malonyl-[acyl-carrier protein] <=> 3-Oxostearoyl-[acp] + Acyl-carrier protein + CO2 (R07762, EC 2.3.1.179, 2.3.1.199). Catalysed by 3-oxoacyl-[acyl-carrier-protein] synthase II: 120898125; elongation of very long chain fatty acids protein 6: Baldspot (120908563).
- Palmitoyl-CoA => Hexadecanoic acid. Palmitoyl-CoA + H2O <=> CoA + Hexadecanoic acid (R01274, EC 3.1.2.22). Catalysed by palmitoyl-protein thioesterase: Ppt1 (120901100), Ppt2 (120903929).
- Palmitoyl-CoA => 3-Oxostearoyl-CoA. Malonyl-CoA + Palmitoyl-CoA <=> 3-Oxostearoyl-CoA + CoA + CO2 (R07758, EC 2.3.1.199). Catalysed by elongation of very long chain fatty acids protein 6: Baldspot.
- 3-Oxostearoyl-CoA => 3-Hydroxyoctadecanoyl-CoA. 3-Oxostearoyl-CoA + NADPH + H+ <=> 3-Hydroxyoctadecanoyl-CoA + NADP+ (R07759, EC 1.1.1.330). Catalysed by 17beta-estradiol 17-dehydrogenase / very-long-chain 3-oxoacyl-CoA reductase: spidey (120895136).
- 3-Hydroxyoctadecanoyl-CoA => (2E)-Octadecenoyl-CoA. 3-Hydroxyoctadecanoyl-CoA <=> (2E)-Octadecenoyl-CoA + H2O (R07760, EC 4.2.1.134). Catalysed by very-long-chain (3R)-3-hydroxyacyl-CoA dehydratase: 120894731, Hacd1 (120894734).
- (2E)-Octadecenoyl-CoA => Stearoyl-CoA. (2E)-Octadecenoyl-CoA + NADPH + H+ <=> Stearoyl-CoA + NADP+ (R07761, EC 1.3.1.93). Catalysed by very-long-chain enoyl-CoA reductase: Sc2 (120903293).
- Links Stearoyl-CoA and Oleoyl-CoA. Stearoyl-CoA + 2 Ferrocytochrome b5 + Oxygen + 2 H+ <=> Oleoyl-CoA + 2 Ferricytochrome b5 + 2 H2O (R02222, EC 1.14.19.1). Catalysed by stearoyl-CoA desaturase (Delta-9 desaturase): 120895128, 120895455, 120895602, 120895675, 120895775, 120897580.
- L-Palmitoylcarnitine => Palmitoyl-CoA. Palmitoyl-CoA + L-Carnitine <=> CoA + L-Palmitoylcarnitine (R01923, EC 2.3.1.21). Catalysed by carnitine O-palmitoyltransferase 1, liver isoform: whd (120900530); carnitine O-palmitoyltransferase 2: CPT2 (120904748).
- Malonate => Malonyl-CoA. ATP + Malonate + CoA <=> AMP + Diphosphate + Malonyl-CoA (R12300, EC 6.2.1.76, 6.2.1.-). Catalysed by malonyl-CoA/methylmalonyl-CoA synthetase: Acsf3 (120904595).

Other genes on the map:
- 120902809: elongation of very long chain fatty acids protein 4-like [K10249; EC 2.3.1.199]
- Elovl7 (120894833): elongation of very long chain fatty acids protein [K10250; EC 2.3.1.199]
- 120896640: elongation of very long chain fatty acids protein AAEL008004-like [K10250; EC 2.3.1.199]
- 120897673: elongation of very long chain fatty acids protein [K10250; EC 2.3.1.199]
- 120897675: elongation of very long chain fatty acids protein AAEL008004 isoform X1 [K10250; EC 2.3.1.199]
- 120901624: elongation of very long chain fatty acids protein [K10250; EC 2.3.1.199]
- sit (120903089): elongation of very long chain fatty acids protein AAEL008004 [K10250; EC 2.3.1.199]
- 120900116: estradiol 17-beta-dehydrogenase 8 [K13370; EC 1.1.1.62, 1.1.1.239]

This pathway is Fatty acid metabolism - Anopheles arabiensis.
KEGG pathway aara01212
Class: Pathway map

Modules complete in this genome:
- beta-Oxidation, acyl-CoA synthesis (M00086)
- Fatty acid elongation in endoplasmic reticulum (M00415)
- Fatty acid biosynthesis, initiation (M00082)
- Fatty acid biosynthesis, elongation (M00083)
- Fatty acid elongation in mitochondria (M00085)
- beta-Oxidation (M00087)
- beta-Oxidation, peroxisome, VLCFA (M00861)
